One subsystem of ModelinRefCondition_peptido_syn (SystemsBioinformatics/cbmpy), a genome-scale metabolic model of an organism or community that the file does not name: 11 reactions.
The model file names no subsystems; reactions are grouped by the subsystem or pathway that their identifiers have in BiGG, VMH, KEGG or MetaCyc, so a group may be only a fragment of its pathway.

- H+ + 0.5 O2 + NADPH -> H2O + NADP+ in the cytosol. Mehler reaction (EC 1.6.3.2), no gene assigned.
- 2 Ferrocytochrome c6 [thylakoid lumen] + 2 Oxidized ferredoxin [cytosol] + 2 Photon [cytosol] -> 2 Ferricytochrome c6 [thylakoid lumen] + 2 Reduced ferredoxin [cytosol]. photosystem I (ferrocytochrome), no gene assigned.
- H+ + NADP+ + 2 Reduced ferredoxin <-> NADPH + 2 Oxidized ferredoxin in the cytosol. ferredoxin---NADP+ reductase (EC 1.18.1.2), no gene assigned.
- 2 Plastocyanin(Cu+) [thylakoid lumen] + 2 Oxidized ferredoxin [cytosol] + 2 Photon [cytosol] -> 2 Plastocyanin(Cu2+) [thylakoid lumen] + 2 Reduced ferredoxin [cytosol]. photosystem I (plastocyanin), no gene assigned.
- 2 H+ [cytosol] + Plastoquinone [thylakoid lumen] + 2 Reduced ferredoxin [cytosol] -> Plastoquinol [thylakoid lumen] + 2 Oxidized ferredoxin [cytosol]. Cyclic Electron Flow, no gene assigned.
- Plastoquinol + 0.5 O2 -> Plastoquinone + H2O in the thylakoid lumen. cytochrome oxidase bd (plastocianine-8_ 2 protons) (lumen), no gene assigned.
- 2 H+ [cytosol] + Plastoquinone [thylakoid lumen] + H2O [thylakoid lumen] + 2 Photon [cytosol] -> 2 H+ [thylakoid lumen] + Plastoquinol [thylakoid lumen] + 0.5 O2 [thylakoid lumen]. photosystem II, no gene assigned.
- 2 H+ [cytosol] + Plastoquinol [thylakoid lumen] + 2 Plastocyanin(Cu2+) [thylakoid lumen] -> 4 H+ [thylakoid lumen] + Plastoquinone [thylakoid lumen] + 2 Plastocyanin(Cu+) [thylakoid lumen]. cytochrome b6/f complex, no gene assigned.
- 4 H+ [cytosol] + 2 Plastocyanin(Cu+) [thylakoid lumen] + 0.5 O2 [thylakoid lumen] -> 2 H+ [thylakoid lumen] + 2 Plastocyanin(Cu2+) [thylakoid lumen] + H2O [thylakoid lumen]. cytochrome c oxidase, synechocystis (2 protons), no gene assigned.
- 2 H+ [cytosol] + 2 Ferricytochrome c6 [thylakoid lumen] + Plastoquinol [thylakoid lumen] -> 4 H+ [thylakoid lumen] + 2 Ferrocytochrome c6 [thylakoid lumen] + Plastoquinone [thylakoid lumen]. cytochrome b6/f complex, no gene assigned.
- 4 H+ [cytosol] + 2 Ferrocytochrome c6 [thylakoid lumen] + 0.5 O2 [thylakoid lumen] -> 2 H+ [thylakoid lumen] + 2 Ferricytochrome c6 [thylakoid lumen] + H2O [thylakoid lumen]. cytochrome c oxidase, synechocystis (2 protons), no gene assigned.

Subsystem: Photosynthesis